Pathway: Fructose and mannose metabolism - Streptococcus suis ST3 (serotype 3)
KEGG pathway sst00051
Organism: Streptococcus suis ST3 (serotype 3) (Prokaryotes > Bacteria > Bacilli > Streptococcus)
The steps and any description are KEGG's general ones. This genome's genes are matched to them by orthology.
Class: Metabolism > Carbohydrate metabolism

## Reactions
  D-Fructose 6-phosphate <=> D-Mannose 6-phosphate. D-Mannose 6-phosphate <=> D-Fructose 6-phosphate (R00772, EC 5.3.1.8). Catalysed by mannose-6-phosphate isomerase: SSUST3_1450.
  D-Fructose => D-Fructose 6-phosphate. ATP + D-Fructose <=> ADP + D-Fructose 6-phosphate (R00760, EC 2.7.1.4). Catalysed by fructokinase: SSUST3_1652.
  D-Fructose 6-phosphate => D-Fructose 1,6-bisphosphate. ATP + D-Fructose 6-phosphate <=> ADP + D-Fructose 1,6-bisphosphate (R00756, EC 2.7.1.11). Catalysed by 6-phosphofructokinase 1: pfk (SSUST3_1282).
  D-Fructose 1,6-bisphosphate <=> D-Glyceraldehyde 3-phosphate. D-Fructose 1,6-bisphosphate <=> Glycerone phosphate + D-Glyceraldehyde 3-phosphate (R01068, EC 4.1.2.13). Catalysed by fructose-bisphosphate aldolase, class II: SSUST3_0347.
  D-Glyceraldehyde 3-phosphate <=> Glycerone phosphate (R01015, EC 5.3.1.1). Catalysed by triosephosphate isomerase (TIM): tpiA (SSUST3_0558).
  D-Fructose 1-phosphate <=> Glycerone phosphate + D-Glyceraldehyde (R02568, EC 4.1.2.13). Catalysed by fructose-bisphosphate aldolase, class II: SSUST3_0347.
  D-Fructose 1-phosphate => D-Fructose 1,6-bisphosphate. ATP + D-Fructose 1-phosphate <=> ADP + D-Fructose 1,6-bisphosphate (R13203, EC 2.7.1.56). Catalysed by 1-phosphofructokinase: fruK (SSUST3_0959).
  D-Fructose => D-Fructose 1-phosphate. Protein N(pi)-phospho-L-histidine + D-Fructose <=> Protein histidine + D-Fructose 1-phosphate (R03232, EC 2.7.1.202). Catalysed by fructose PTS system EIIBC or EIIC component: fruA (SSUST3_0960).
  D-Mannose => D-Mannose 6-phosphate. Protein N(pi)-phospho-L-histidine + D-Mannose <=> Protein histidine + D-Mannose 6-phosphate (R02630, EC 2.7.1.191). Catalysed by mannose PTS system EIIA component: SSUST3_0476; mannose PTS system EIIAB component: SSUST3_0473, manL (SSUST3_1619); mannose PTS system EIIC component: SSUST3_0474, SSUST3_1620; mannose PTS system EIID component: SSUST3_0475, SSUST3_1621.
